One subsystem of R_gnavus (DriesClose/Validation-PaRMMoSaHN), a genome-scale metabolic model of an organism or community that the file does not name: 5 reactions and 1 gene.

1. Benzaldehyde:NAD+ oxidoreductase, EC 1.2.1.28
   H2O + NAD + Benzaldehyde <-> 2 H+ + NADH + Benzoate  (cytosol)
   Genes: BPNJPA_14555
   KEGG R01419, R01486; MetaNetX MNXR96365

2. Gentisate aldehyde:NAD+ oxidoreductase, EC 1.2.1.29
   H2O + NAD + Gentisate aldehyde <-> 2 H+ + NADH + Gentisate  (cytosol)
   Genes: BPNJPA_14555
   KEGG R02655; MetaNetX MNXR105348

3. 4-Hydroxyphenylacetaldehyde:NAD+ oxidoreductase, EC 1.2.1.29
   H2O + NAD + 4-Hydroxyphenylacetaldehyde <-> 2 H+ + NADH + 4-Hydroxyphenylacetate  (cytosol)
   MetaNetX MNXR95004

4. 3,4-Dihydroxyphenylacetaldehyde:NAD+ oxidoreductase, EC 1.2.1.3, 1.1.1.70
   H2O + NAD + Protocatechuatealdehyde <-> 2 H+ + NADH + Homoprotocatechuate  (cytosol)
   Genes: BPNJPA_14555
   KEGG R03300; MetaNetX MNXR94831

5. p-cumic aldehyde:NAD+ oxidoreductase, EC 1.2.1.29
   H2O + NAD + Cuminaldehyde <-> 2 H+ + NADH + p-Cumate  (cytosol)
   Genes: BPNJPA_14555
   KEGG R05235; MetaNetX MNXR109411

Subsystem: p-cymene degradation to p-cumate